SRR9222246.asm1 (Gibbons-Lab/2021_microbiome_course_data): genome-scale metabolic model of an organism or community that the file does not name
File SRR9222246.asm1.xml.gz in the GitHub repository Gibbons-Lab/2021_microbiome_course_data.
Description: This model was built with CarveMe version 1.5.1

The model has 2122 reactions, 1292 metabolites and 581 genes. Metabolites by compartment: cytosol 867, extracellular space 219, periplasm 206.
The model file names no subsystems; reactions are grouped by the subsystem or pathway that their identifiers have in BiGG, VMH, KEGG or MetaCyc, so a group may be only a fragment of its pathway.

Subsystems (reactions, genes):
- Exchange and demand reactions: 220, 0
- Transport, Inner Membrane: 176, 95
- Transport: 169, 130
- Nucleotide Salvage Pathway: 103, 46
- Glycerophospholipid metabolism: 101, 14
- Cofactor and Prosthetic Group Biosynthesis: 92, 68
- Alternate Carbon Metabolism: 90, 63
- PHAs Metabolism: 71, 2
- Amino Acid Metabolism: 64, 33
- Transport, Outer Membrane Porin: 60, 1
- Transport, extracellular: 45, 32
- Reactions with no subsystem: 44, 31
- Cell Envelope Biosynthesis: 40, 23
- Nucleotide Metabolism: 39, 16
- Arginine and proline metabolism: 36, 19
- Inorganic Ion Transport and Metabolism: 33, 39
- Glycolysis / Gluconeogenesis: 29, 43
- Purine and Pyrimidine Biosynthesis: 29, 31
- Methionine Metabolism: 29, 17
- Tyrosine, Tryptophan, and Phenylalanine Metabolism: 23, 26
- Cofactor and Prosthetic Group Metabolism: 22, 26
- Valine, leucine, and isoleucine metabolism: 20, 16
- Membrane Lipid Metabolism: 20, 9
- Fatty Acid Metabolism: 18, 3
- Amino acids and related molecules: 18, 14
- Threonine and Lysine Metabolism: 17, 18
- Oxidative Phosphorylation: 17, 16
- Cysteine Metabolism: 16, 15
- Starch and sucrose metabolism: 16, 13
- Murein Recycling: 15, 14
- Folate Metabolism: 15, 16
- Butanoate metabolism: 14, 14
- Transport, Outer Membrane: 13, 0
- Nucleotides and nucleic acids: 13, 6
- Purine metabolism: 13, 7
- Histidine metabolism: 13, 12
- Glycine and Serine Metabolism: 12, 12
- Pyruvate metabolism: 12, 13
- Citric Acid Cycle: 12, 13
- ATP-driven transport: 12, 18
- Pentose phosphate pathway: 12, 9
- Murein Biosynthesis: 12, 7
- Carbohydrate Metabolism: 10, 8
- Carbohydrates and related molecules: 8, 6
- Iron uptake and metabolism: 8, 4
- Pyrimidine metabolism: 8, 6
- Glutamate metabolism: 8, 14
- Metabolite Repair: 8, 1
- Energy Production and Conversion: 7, 7
- Fructose and mannose metabolism: 7, 6
- Lysine biosynthesis: 7, 6
- Nitrogen metabolism: 7, 7
- Sterol Biosynthesis: 7, 4
- Valine, leucine and isoleucine degradation: 7, 11
- Mannan Metabolism: 7, 1
- Lipid Metabolism: 6, 5
- Redox Metabolism: 6, 4
- Cell Wall/Membrane/Envelope Metabolism: 6, 6
- Folate biosynthesis: 6, 5
- Nucleotides: 5, 3
- Alanine and Aspartate Metabolism: 5, 8
- Glycine, serine and threonine metabolism: 5, 7
- NAD Metabolism: 5, 4
- Methylglyoxal Metabolism: 4, 8
- Vitamins and Cofactor Biosynthesis: 4, 1
- Phenylalanine, tyrosine and tryptophan biosynthesis: 4, 5
- PEP-dependent transporter: 4, 9
- Galactose metabolism: 4, 3
- Glyoxylate and dicarboxylate metabolism: 4, 3
- Fatty acid activation: 4, 1
- Fatty acid synthesis: 4, 6
- Anaplerotic Reactions: 4, 3
- Transport, ABC system: 3, 6
- Amino acid metabolism: Valine, Leucine and Isoleucine biosynthesis: 3, 5
- Purine metabolism (De novo): 3, 4
- Glycerolipid metabolism: 3, 4
- Aromatic Compound degradation: 3, 0
- Transport of unknown mechanism: 3, 0
- One carbon pool by folate: 3, 2
- Polyprenyl Metabolism: 3, 1
- Transport, solvent extrusion: 3, 2
- Inositol phosphate metabolism: 3, 2
- Secondary transporters: 3, 2
- Central Metabolism: 2, 2
- Pantothenate and CoA biosynthesis: 2, 0
- Lipids: 2, 5
- Fatty Acid Degradation: 2, 1
- Selenoamino acid metabolism: 2, 2
- Coenzymes and prosthetic groups: 2, 2
- Sulfur metabolism: 2, 1
- Pyrimidine catabolism: 2, 1
- Cholesterol metabolism: 2, 3
- Lysine metabolism: 2, 2
- Glyoxylate Metabolism: 2, 2
- Glutathione metabolism: 2, 2
- Mannitol Metabolism: 2, 1
- Nicotinate and nicotinamide metabolism: 2, 1
- Biomass and maintenance functions: 2, 2
- TCA cycle: 2, 5
- Gluconeogenesis: 2, 3
- Thiamine metabolism: 2, 1
- Aminosugar metabolism: 2, 4
- Urea cycle and metabolism of amino groups: 1, 1
- Aminosugars metabolism: 1, 1
- Riboflavin metabolism: 1, 3
- Alternate Carbon, Butanediol Metabolism: 1, 4
- Pyruvate Met: 1, 1
- Vitamins & Cofactor Biosynthesis: 1, 1
- Amino acid metabolism: Cysteine and Methionine metabolism: 1, 1
- IMP Biosynthesis: 1, 2
- Ubiquinone and other terpenoid-quinone biosynthesis: 1, 0
- Pentose and glucuronate interconversions: 1, 1
- Alternate Carbon and Nitrogen source, Amines and Polyamines Metabolism: 1, 1
- Other Amino Acid Metabolism: 1, 1
- Other function: 1, 1
- Membrane bioenergetics: 1, 1
- Alternate Carbon and Nitrogen source, D Amino acids Metabolism: 1, 0
- Methionine Salvage: 1, 0
- Methane metabolism: 1, 1
- Lysine degradation: 1, 0
- Vitamin B12 and protoheme metabolism: 1, 0
- Photorespiration/Glyoxylate Degredation: 1, 1
- Hydrogen production: 1, 0
- Phenylacetyl-CoA pathway: 1, 1
- Sulfite metabolism: 1, 0
- Citrate cycle (TCA cycle): 1, 1
- Stickland Reaction: 1, 1
- Fatty acid elongation: 1, 5
- Membrane Metabolism: 1, 1
- Cofactor biosynthesis: Folate biosynthesis: 1, 1
- Other: 1, 0
- ORN transport: 1, 1
- Vitamin B6 metabolism: 1, 0
- Glycolysis: 1, 0
- Aromatic Compounds Degradation, Phenylacetyl CoA Catabolom: 1, 0
- Pyruvate metabolism/TCA Reactions: 1, 1
- CoA Biosynthesis: 1, 1
- Translation: 1, 2
- Raffinose Metabolism: 1, 2
- Alternate Carbon source: 1, 1
- ROS Detoxification: 1, 1
- Oxidoreduction of electron transfer metabolites: 1, 2
- MAL transport: 1, 0
- Phosphate and sulfur: 1, 0
- Tryptophan metabolism: 1, 2
- Amino sugar and nucleotide sugar metabolism: 1, 1
- Peptidoglycan Metabolism: 1, 0
- UREA CYCLE: 1, 6
- Channel-type facilitator: 1, 2

Biomass reaction Biomass reaction: 0.000223 10-Formyltetrahydrofolate + 0.513689 L-Alanine + 0.000223 S-Adenosyl-L-methionine + 0.295792 L-Arginine + 0.241055 L-Asparagine + 0.241055 L-Aspartate + 54.1248 ATP + 0.005205 Calcium + 0.005205 Chloride + 0.000576 Coenzyme A + 0.0001 Co2+ + 0.133508 CTP + 0.000709 Copper + 0.09158 L-Cysteine + 0.026166 DATP + 0.027017 DCTP + 0.027017 DGTP + 0.026166 DTTP + 0.000223 Flavin adenine dinucleotide oxidized + 0.006715 Fe2+ + 0.007808 Iron (Fe3+) + 0.26316 L-Glutamine + 0.26316 L-Glutamate + 0.612638 Glycine + 0.215096 GTP + 48.6015 H2O + 0.094738 L-Histidine + 0.290529 L-Isoleucine + 0.195193 Potassium + 0.450531 L-Leucine + 0.343161 L-Lysine + 0.153686 L-Methionine + 0.008675 Magnesium + 0.000223 5,10-Methylenetetrahydrofolate + 0.000691 Manganese + 0.0001 Menaquinol 8 + 0.001831 Nicotinamide adenine dinucleotide + 0.000447 Nicotinamide adenine dinucleotide phosphate + 0.185265 L-Phenylalanine + 0.221055 L-Proline + 0.000223 Pyridoxal 5'-phosphate + 0.000223 Riboflavin C17H20N4O6 + 0.215792 L-Serine + 0.004338 Sulfate + 0.000223 5,6,7,8-Tetrahydrofolate + 0.000223 Thiamine diphosphate + 0.253687 L-Threonine + 0.056843 L-Tryptophan + 0.137896 L-Tyrosine + 0.1 Undecaprenyl-diphospho-N-acetylmuramoyl-(N-acetylglucosamine)-L-ala-D-glu-meso-2,6-diaminopimeloyl-D-ala-D-ala + 0.144104 UTP + 0.423162 L-Valine + 0.000341 Zinc => 53.95 ADP + 53.95 H+ + 53.9457 Phosphate + 0.773903 Diphosphate